# Cardiolipin Biosynthesis CL(22:6(4Z,7Z,10Z,13Z,16Z,19Z)/18:2(9Z,12Z)/22:5(7Z,10Z,13Z,16Z,19Z)/22:5(7Z,10Z,13Z,16Z,19Z)) (SMP0325837)

Organism: Mus musculus
Category: Metabolite Pathway / Metabolic

## Description
Cardiolipin (CL) is an important component of the inner mitochondrial membrane where it constitutes about 20% of the total lipid composition. It is essential for the optimal function of numerous enzymes that are involved in mitochondrial energy metabolism (Wikipedia). Cardiolipin biosynthesis occurs mainly in the mitochondria, but there also exists an alternative synthesis route for CDP-diacylglycerol that takes place in the endoplasmic reticulum. This second route may supplement this pathway. All membrane-localized enzymes are coloured dark green in the image. First, dihydroxyacetone phosphate (or glycerone phosphate) from glycolysis is used by the cytosolic enzyme glycerol-3-phosphate dehydrogenase [NAD(+)] to synthesize sn-glycerol 3-phosphate. Second, the mitochondrial outer membrane enzyme glycerol-3-phosphate acyltransferase esterifies an acyl-group to the sn-1 position of sn-glycerol 3-phosphate to form 1-acyl-sn-glycerol 3-phosphate (lysophosphatidic acid or LPA). Third, the enzyme 1-acyl-sn-glycerol-3-phosphate acyltransferase converts LPA into phosphatidic acid (PA or 1,2-diacyl-sn-glycerol 3-phosphate) by esterifying an acyl-group to the sn-2 position of the glycerol backbone. PA is then transferred to the inner mitochondrial membrane to continue cardiolipin synthesis. Fourth, magnesium-dependent phosphatidate cytidylyltransferase catalyzes the conversion of PA into CDP-diacylglycerol. Fifth, CDP-diacylglycerol--glycerol-3-phosphate 3-phosphatidyltransferase synthesizes phosphatidylglycerophosphate (PGP). Sixth, phosphatidylglycerophosphatase and protein-tyrosine phosphatase dephosphorylates PGP to form phosphatidylglycerol (PG). Last, cardiolipin synthase catalyzes the synthesis of cardiolipin by transferring a phosphatidyl group from a second CDP-diacylglycerol to PG. It requires a divalent metal cation cofactor.

## References
PMID 3027100, PMID 3755721, PMID 3015943, PMID 1721057, PMID 16682971, PMID 16141072